One subsystem of gmx (ericamanga/SoybeanSeedModel), a genome-scale metabolic model of an organism or community that the file does not name: 225 reactions.
The model file names no subsystems; reactions are grouped by the subsystem or pathway that their identifiers have in BiGG, VMH, KEGG or MetaCyc, so a group may be only a fragment of its pathway.

1. 10_FORMYL_THF_pc
   10-FORMYL-THF_p [plastid] <=> 10-FORMYL-THF_c [cytosol]

2. 2_KETOGLUTARATE_xc
   2-KETOGLUTARATE_x [peroxisome] <=> 2-oxoglutarate [cytosol]

3. 2KG_2K_ADIPATE_mc
   2K-ADIPATE_c [cytosol] + 2-oxoglutarate [mitochondrion] <=> 2-oxoglutarate [cytosol] + 2K-ADIPATE_m [mitochondrion]

4. 2KG_ACONITATE_mc
   H+ [cytosol] + 2-oxoglutarate [mitochondrion] + cis-aconitate [cytosol] <=> H+ [mitochondrion] + 2-oxoglutarate [cytosol] + cis-aconitate [mitochondrion]

5. 2KG_CIT_mc
   H+ [cytosol] + 2-oxoglutarate [mitochondrion] + citrate [cytosol] <=> H+ [mitochondrion] + 2-oxoglutarate [cytosol] + citrate [mitochondrion]

6. 2KG_ISOCITRATE_mc
   H+ [cytosol] + 2-oxoglutarate [mitochondrion] + D-threo-isocitrate [cytosol] <=> H+ [mitochondrion] + 2-oxoglutarate [cytosol] + D-threo-isocitrate [mitochondrion]

7. 2KG_MAL_mc
   (S)-malate [cytosol] + 2-oxoglutarate [mitochondrion] <=> 2-oxoglutarate [cytosol] + (S)-malate [mitochondrion]

8. 2KG_MAL_pc
   (S)-malate [cytosol] + 2-oxoglutarate [plastid] <=> 2-oxoglutarate [cytosol] + (S)-malate [plastid]

9. 2KG_OAA_mc
   2-oxoglutarate [mitochondrion] + Oxaloacetate [cytosol] <=> 2-oxoglutarate [cytosol] + Oxaloacetate [mitochondrion]

10. 2KG_SUC_mc
   succinate [cytosol] + 2-oxoglutarate [mitochondrion] <=> 2-oxoglutarate [cytosol] + succinate [mitochondrion]

11. MAL_SUC_mc
   succinate [cytosol] + (S)-malate [mitochondrion] <=> (S)-malate [cytosol] + succinate [mitochondrion]

12. GLT_MAL_pc
   (S)-malate [cytosol] + L-glutamate [plastid] <=> L-glutamate [cytosol] + (S)-malate [plastid]

13. GLN_GLU_mc
   L-glutamate [cytosol] + L-glutamine [mitochondrion] <=> L-glutamine [cytosol] + L-glutamate [mitochondrion]

14. GLN_GLU_pc
   L-glutamate [cytosol] + L-glutamine [plastid] <=> L-glutamine [cytosol] + L-glutamate [plastid]

15. L_ASPARTATE_GLU_mc
   L-glutamate [cytosol] + L-aspartate [mitochondrion] <=> L-aspartate [cytosol] + L-glutamate [mitochondrion]

16. PRO_GLU_mc
   L-glutamate [cytosol] + L-proline [mitochondrion] <=> L-glutamate [mitochondrion] + L-proline [cytosol]

17. PRO_mc
   L-proline [mitochondrion] <=> L-proline [cytosol]

18. PRO_pc
   L-Proline [plastid] <=> L-proline [cytosol]

19. L_ASPARTATE_pc
   L-ASPARTATE_p [plastid] <=> L-aspartate [cytosol]

20. L_ASPARTATE_xc
   L-ASPARTATE_x [peroxisome] <=> L-aspartate [cytosol]

21. GLT_xc
   L-Glutamate [peroxisome] <=> L-glutamate [cytosol]

22. OAA_MAL_pc
   (S)-malate [cytosol] + Oxaloacetate [plastid] <=> (S)-malate [plastid] + Oxaloacetate [cytosol]

23. OAA_ACONITATE_mc
   H+ [cytosol] + cis-aconitate [cytosol] + Oxaloacetate [mitochondrion] <=> H+ [mitochondrion] + cis-aconitate [mitochondrion] + Oxaloacetate [cytosol]

24. CIT_ACONITATE_mc
   cis-aconitate [cytosol] + citrate [mitochondrion] <=> cis-aconitate [mitochondrion] + citrate [cytosol]

25. ISOCITRATE_ACONITATE_mc
   cis-aconitate [cytosol] + D-threo-isocitrate [mitochondrion] <=> cis-aconitate [mitochondrion] + D-threo-isocitrate [cytosol]

26. MAL_ACONITATE_mc
   H+ [cytosol] + cis-aconitate [cytosol] + (S)-malate [mitochondrion] <=> H+ [mitochondrion] + (S)-malate [cytosol] + cis-aconitate [mitochondrion]

27. SUC_ACONITATE_mc
   H+ [cytosol] + cis-aconitate [cytosol] + succinate [mitochondrion] <=> H+ [mitochondrion] + succinate [cytosol] + cis-aconitate [mitochondrion]

28. OAA_SUC_mc
   succinate [cytosol] + Oxaloacetate [mitochondrion] <=> Oxaloacetate [cytosol] + succinate [mitochondrion]

29. OAA_CIT_mc
   H+ [cytosol] + citrate [cytosol] + Oxaloacetate [mitochondrion] <=> H+ [mitochondrion] + citrate [mitochondrion] + Oxaloacetate [cytosol]

30. CIT_ISOCITRATE_mc
   citrate [mitochondrion] + D-threo-isocitrate [cytosol] <=> citrate [cytosol] + D-threo-isocitrate [mitochondrion]

31. CIT_H_rev_vc
   citrate [cytosol] + 3 Pumped-PROTON_v [vacuole] => 3 H+ [cytosol] + Citrate [vacuole]

32. CIT_H_vc
   3 Pumped-PROTON_v [vacuole] + Citrate [vacuole] => 3 H+ [cytosol] + citrate [cytosol]

33. CIT_xc
   Citrate [peroxisome] <=> citrate [cytosol]

34. MAL_CIT_mc
   H+ [cytosol] + citrate [cytosol] + (S)-malate [mitochondrion] <=> H+ [mitochondrion] + (S)-malate [cytosol] + citrate [mitochondrion]

35. SUC_CIT_mc
   H+ [cytosol] + citrate [cytosol] + succinate [mitochondrion] <=> H+ [mitochondrion] + succinate [cytosol] + citrate [mitochondrion]

36. SUC_FUM_mc
   succinate [mitochondrion] + fumarate [cytosol] <=> succinate [cytosol] + fumarate [mitochondrion]

37. SUC_ISOCITRATE_mc
   H+ [cytosol] + D-threo-isocitrate [cytosol] + succinate [mitochondrion] <=> H+ [mitochondrion] + succinate [cytosol] + D-threo-isocitrate [mitochondrion]

38. SUC_Pi_mc
   phosphate [cytosol] + succinate [mitochondrion] <=> succinate [cytosol] + phosphate [mitochondrion]

39. SUC_SO4_mc
   succinate [mitochondrion] + sulfate [cytosol] <=> succinate [cytosol] + Sulfate [mitochondrion]

40. SUC_xc
   Succinate [peroxisome] <=> succinate [cytosol]

41. MAL_SO4_mc
   (S)-malate [mitochondrion] + sulfate [cytosol] <=> (S)-malate [cytosol] + Sulfate [mitochondrion]

42. MAL_H_rev_vc
   (S)-malate [cytosol] + 2 Pumped-PROTON_v [vacuole] => 2 H+ [cytosol] + L-Malate [vacuole]

43. MAL_H_vc
   2 Pumped-PROTON_v [vacuole] + L-Malate [vacuole] => 2 H+ [cytosol] + (S)-malate [cytosol]

44. MAL_ISOCITRATE_mc
   H+ [cytosol] + D-threo-isocitrate [cytosol] + (S)-malate [mitochondrion] <=> H+ [mitochondrion] + (S)-malate [cytosol] + D-threo-isocitrate [mitochondrion]

45. MAL_Pi_mc
   phosphate [cytosol] + (S)-malate [mitochondrion] <=> (S)-malate [cytosol] + phosphate [mitochondrion]

46. MAL_xc
   L-Malate [peroxisome] <=> (S)-malate [cytosol]

47. OAA_MAL_mc
   (S)-malate [cytosol] + Oxaloacetate [mitochondrion] <=> (S)-malate [mitochondrion] + Oxaloacetate [cytosol]

48. OAA_ISOCITRATE_mc
   H+ [cytosol] + D-threo-isocitrate [cytosol] + Oxaloacetate [mitochondrion] <=> H+ [mitochondrion] + D-threo-isocitrate [mitochondrion] + Oxaloacetate [cytosol]

49. OAA_Pi_mc
   phosphate [cytosol] + Oxaloacetate [mitochondrion] <=> Oxaloacetate [cytosol] + phosphate [mitochondrion]

50. OAA_SO4_mc
   Oxaloacetate [mitochondrion] + sulfate [cytosol] <=> Oxaloacetate [cytosol] + Sulfate [mitochondrion]

51. OAA_xc
   Oxaloacetate [peroxisome] <=> Oxaloacetate [cytosol]

52. THREO_DS_ISO_CITRATE_xc
   THREO-DS-ISO-CITRATE_x [peroxisome] <=> D-threo-isocitrate [cytosol]

53. 2KETOBUTYRYL-TRANS
   acetoacetate [cytosol] <=> 3-KETOBUTYRATE_m [mitochondrion]

54. 2OXOBUT-TRANS
   2-oxobutanoate [plastid] <=> 2-oxobutanoate [cytosol]

55. 2OXOBUT-TRANS
   2-oxobutanoate [cytosol] <=> 2-OXOBUTANOATE_m [mitochondrion]

56. 3_HYDROXY_PROPIONATE_mc
   3-HYDROXY-PROPIONATE_m [mitochondrion] <=> 3-HYDROXY-PROPIONATE_c [cytosol]

57. 4_AMINO_BUTYRATE_mc
   4-AMINO-BUTYRATE_m [mitochondrion] <=> 4-AMINO-BUTYRATE_c [cytosol]

58. 5_METHYL_THF_pc
   5-METHYL-THF_p [plastid] <=> 5-METHYL-THF_c [cytosol]

59. ACETALD_mc
   Acetaldehyde [mitochondrion] <=> Acetaldehyde [cytosol]

60. ACET_mc
   acetate [mitochondrion] <=> Acetate [cytosol]

61. ACET_pc
   Acetate [plastid] <=> Acetate [cytosol]

62. ACET_xc
   Acetate [peroxisome] <=> Acetate [cytosol]

63. ACRYLYL_COA_xc
   acryloyl-CoA [peroxisome] <=> acryloyl-CoA [cytosol]

64. ACRYLYL_COA_mc
   acryloyl-CoA [cytosol] <=> acryloyl-CoA [mitochondrion]

65. ADP_pc
   ADP [plastid] <=> ADP [cytosol]

66. AMINO_OH_HYDROXYMETHYL_DIHYDROPTERIDINE_mc
   AMINO-OH-HYDROXYMETHYL-DIHYDROPTERIDINE_m [mitochondrion] <=> AMINO-OH-HYDROXYMETHYL-DIHYDROPTERIDINE_c [cytosol]

67. AMMONIA_vc
   ammonia [cytosol] <=> NH3 [vacuole]

68. AMP_ATP_xc
   ATP [cytosol] + AMP [peroxisome] <=> AMP [cytosol] + ATP [peroxisome]

69. AMP_pc
   AMP [plastid] <=> AMP [cytosol]

70. ARACHIDIC
   H2O [cytosol] + ATP [cytosol] + arachidate [cytosol] => H+ [cytosol] + phosphate [cytosol] + ADP [cytosol] + arachidate [peroxisome]

71. ARG_mc
   L-arginine [mitochondrion] <=> L-arginine [cytosol]

72. ARG_CITRULLINE_mc
   L-arginine [mitochondrion] + L-citrulline [cytosol] <=> L-arginine [cytosol] + L-citrulline [mitochondrion]

73. ARG_HIS_mc
   L-arginine [mitochondrion] + L-histidine [cytosol] <=> L-arginine [cytosol] + L-Histidine [mitochondrion]

74. ARG_LYS_mc
   L-lysine [cytosol] + L-arginine [mitochondrion] <=> L-arginine [cytosol] + L-Lysine [mitochondrion]

75. ARG_ORNITHINE_mc
   L-arginine [mitochondrion] + L-ornithine [cytosol] <=> L-arginine [cytosol] + L-ornithine [mitochondrion]

76. HIS_ORNITHINE_mc
   L-Histidine [mitochondrion] + L-ornithine [cytosol] <=> L-ornithine [mitochondrion] + L-histidine [cytosol]

77. HIS_CITRULLINE_mc
   L-citrulline [cytosol] + L-Histidine [mitochondrion] <=> L-citrulline [mitochondrion] + L-histidine [cytosol]

78. HIS_pc
   L-Histidine [plastid] <=> L-histidine [cytosol]

79. LYS_HIS_mc
   L-histidine [cytosol] + L-Lysine [mitochondrion] <=> L-lysine [cytosol] + L-Histidine [mitochondrion]

80. LYS_CITRULLINE_mc
   L-citrulline [cytosol] + L-Lysine [mitochondrion] <=> L-lysine [cytosol] + L-citrulline [mitochondrion]

81. LYS_ORNITHINE_mc
   L-Lysine [mitochondrion] + L-ornithine [cytosol] <=> L-lysine [cytosol] + L-ornithine [mitochondrion]

82. LYS_pc
   L-Lysine [plastid] <=> L-lysine [cytosol]

83. ORNITHINE_CITRULLINE_mc
   L-ornithine [mitochondrion] + L-citrulline [cytosol] <=> L-citrulline [mitochondrion] + L-ornithine [cytosol]

84. ORNITHINE_CITRULLINE_pc
   L-ornithine [plastid] + L-citrulline [cytosol] <=> L-ornithine [cytosol] + L-citrulline [plastid]

85. L_CITRULLINE_pc
   L-citrulline [plastid] <=> L-citrulline [cytosol]

86. ASCORBATE_CPD_330_mc
   L-ascorbate [mitochondrion] + L-galactono-1,4-lactone [cytosol] <=> L-ascorbate [cytosol] + L-galactono-1,4-lactone [mitochondrion]

87. ATP_ADP_Pi_pc
   phosphate [cytosol] + ADP [cytosol] + ATP [plastid] <=> phosphate [plastid] + ATP [cytosol] + ADP [plastid]

88. ATP_ADP_mc
   ADP [cytosol] + ATP [mitochondrion] <=> ATP [cytosol] + ADP [mitochondrion]

89. ATP_ADP_xc
   ADP [cytosol] + ATP [peroxisome] <=> ATP [cytosol] + ADP [peroxisome]

90. ATP_AMP_mc
   AMP [cytosol] + ATP [mitochondrion] <=> ATP [cytosol] + AMP [mitochondrion]

91. ATP_pc
   ATP [plastid] <=> ATP [cytosol]

92. Alpha-Linolenate
   Alpha-linolenate [plastid] <=> Alpha-linolenate [cytosol]

93. LINOLENIC
   H2O [cytosol] + ATP [cytosol] + Alpha-linolenate [cytosol] => H+ [cytosol] + phosphate [cytosol] + ADP [cytosol] + Alpha-linolenate [peroxisome]

94. CO2_mc
   CO2 [mitochondrion] <=> CO2 [cytosol]

95. CO2_pc
   CARBON-DIOXIDE_p [plastid] <=> CO2 [cytosol]

96. CO2_xc
   CARBON-DIOXIDE_x [peroxisome] <=> CO2 [cytosol]

97. CPD_4211_xc
   CPD-4211_x [peroxisome] <=> CPD-4211_c [cytosol]

98. CPD_499_xc
   CPD-499_x [peroxisome] <=> CPD-499_c [cytosol]

99. CYS_mc
   L-Cysteine [mitochondrion] <=> L-cysteine [cytosol]

100. CYS_pc
   L-Cysteine [plastid] <=> L-cysteine [cytosol]

101. DELTA3_ISOPENTENYL_PP_pc
   DELTA3-ISOPENTENYL-PP_p [plastid] <=> DELTA3-ISOPENTENYL-PP_c [cytosol]

102. DELTA3_ISOPENTENYL_PP_xc
   DELTA3-ISOPENTENYL-PP_x [peroxisome] <=> DELTA3-ISOPENTENYL-PP_c [cytosol]

103. DHAP_Pi_pc
   phosphate [cytosol] + dihydroxyacetone phosphate [plastid] <=> dihydroxyacetone phosphate [cytosol] + phosphate [plastid]

104. DHAP_3PGA_pc
   3-phospho-D-glycerate [cytosol] + dihydroxyacetone phosphate [plastid] <=> dihydroxyacetone phosphate [cytosol] + 3-phospho-D-glycerate [plastid]

105. 3PGA_Pi_pc
   phosphate [cytosol] + 3-phospho-D-glycerate [plastid] <=> phosphate [plastid] + 3-phospho-D-glycerate [cytosol]

106. GAP_3PGA_pc
   D-glyceraldehyde 3-phosphate [plastid] + 3-phospho-D-glycerate [cytosol] <=> D-glyceraldehyde 3-phosphate [cytosol] + 3-phospho-D-glycerate [plastid]

107. GAP_Pi_pc
   D-glyceraldehyde 3-phosphate [plastid] + phosphate [cytosol] <=> phosphate [plastid] + D-glyceraldehyde 3-phosphate [cytosol]

108. DI_H_OROTATE_pc
   DI-H-OROTATE_p [plastid] <=> DI-H-OROTATE_c [cytosol]

109. DUMP_mc
   dUMP [mitochondrion] <=> dUMP [cytosol]

110. Dodecanoate
   ddca [plastid] <=> laurate [cytosol]

111. DODECANOATE
   H2O [cytosol] + ATP [cytosol] + laurate [cytosol] => H+ [cytosol] + phosphate [cytosol] + ADP [cytosol] + ddca [peroxisome]

112. FORMATE_mc
   Formate [mitochondrion] <=> Formate [cytosol]

113. FORMATE_pc
   Formate [plastid] <=> Formate [cytosol]

114. FUM_pc
   Fumarate [plastid] <=> fumarate [cytosol]

115. FUM_H_rev_vc
   fumarate [cytosol] + 2 Pumped-PROTON_v [vacuole] => 2 H+ [cytosol] + Fumarate [vacuole]

116. FUM_H_vc
   2 Pumped-PROTON_v [vacuole] + Fumarate [vacuole] => 2 H+ [cytosol] + fumarate [cytosol]

117. G6P_Pi_pc
   phosphate [cytosol] + beta;-D-glucose 6-phosphate [plastid] <=> phosphate [plastid] + beta;-D-glucose 6-phosphate [cytosol]

118. GLC_pc
   beta-D-Glucose [plastid] => beta;-D-glucose [cytosol]

119. GLC_H_rev_vc
   beta;-D-glucose [cytosol] + Pumped-PROTON_v [vacuole] => H+ [cytosol] + beta-D-Glucose [vacuole]

120. GLC_vc
   beta-D-Glucose [vacuole] => beta;-D-glucose [cytosol]

121. GLUTACONYL_COA_CO_A_mc
   CoA [cytosol] + GLUTACONYL-COA_m [mitochondrion] <=> CoA [mitochondrion] + GLUTACONYL-COA_c [cytosol]

122. GLUTACONYL_COA_CO_A_xc
   CoA [cytosol] + GLUTACONYL-COA_x [peroxisome] <=> CoA [peroxisome] + GLUTACONYL-COA_c [cytosol]

123. GLUTATHIONE_pc
   glutathione [plastid] <=> GSH [cytosol]

124. GLYCERATE_pc
   Glycerate [plastid] <=> Glycerate [cytosol]

125. Glycerate_xc
   Glycerate [peroxisome] <=> Glycerate [cytosol]

126. GLYOX_pc
   Glyoxalate [plastid] <=> Glyoxalate [cytosol]

127. GLYOX_xc
   Glyoxalate [peroxisome] <=> Glyoxalate [cytosol]

128. GLY_mc
   Glycine [mitochondrion] <=> Glycine [cytosol]

129. GLY_pc
   Glycine [plastid] <=> Glycine [cytosol]

130. GLY_xc
   Glycine [peroxisome] <=> Glycine [cytosol]

131. Glycolate_pc
   Glycolate [plastid] <=> Glycolate [cytosol]

132. Glycolate_xc
   Glycolate [peroxisome] <=> Glycolate [cytosol]

133. H(ATP)_rev_vc
   H+ [cytosol] + H2O [cytosol] + ATP [cytosol] => phosphate [cytosol] + ADP [cytosol] + 2 Pumped-PROTON_v [vacuole]

134. CA2_rev_vc
   CA+2_c [cytosol] + 3 Pumped-PROTON_v [vacuole] => 3 H+ [cytosol] + CA+2_v [vacuole]

135. FRU_H_rev_vc
   Pumped-PROTON_v [vacuole] + D-Fructose [cytosol] => H+ [cytosol] + D-Fructose [vacuole]

136. FRU_vc
   D-Fructose [vacuole] => D-Fructose [cytosol]

137. INOSITOL_H_vc
   Pumped-PROTON_v [vacuole] + MYO-INOSITOL_v [vacuole] => H+ [cytosol] + myo-inositol [cytosol]

138. K_rev_vc
   Pumped-PROTON_v [vacuole] + K+_c [cytosol] => H+ [cytosol] + K+_v [vacuole]

139. MG2_rev_vc
   2 Pumped-PROTON_v [vacuole] + MG+2_c [cytosol] => 2 H+ [cytosol] + MG+2_v [vacuole]

140. NITRATE_H_rev_vc
   Pumped-PROTON_v [vacuole] + 2 nitrate [cytosol] => H+ [cytosol] + 2 Nitrate [vacuole]

141. NITRATE_vc
   Nitrate [vacuole] => nitrate [cytosol]

142. SUCROSE_H_vc
   Pumped-PROTON_v [vacuole] + sucrose [vacuole] => H+ [cytosol] + sucrose [cytosol]

143. SUCROSE_rev_vc
   sucrose [cytosol] => sucrose [vacuole]

144. H(PPi)_rev_vc
   H2O [cytosol] + diphosphate [cytosol] => 2 phosphate [cytosol] + Pumped-PROTON_v [vacuole]

145. H2O_mc
   H2O [mitochondrion] <=> H2O [cytosol]

146. H2O_pc
   H2O [plastid] <=> H2O [cytosol]

147. H2O_vc
   H2O [vacuole] <=> H2O [cytosol]

148. H2O_xc
   H2O [peroxisome] <=> H2O [cytosol]

149. HOMO_CYS_pc
   HOMO-CYS_p [plastid] <=> HOMO-CYS_c [cytosol]

150. HS_mc
   H2S [mitochondrion] <=> hydrogen sulfide [cytosol]

151. HS_pc
   hydrogen sulfide [plastid] <=> hydrogen sulfide [cytosol]

152. HYDROXYPHNYL-TRANS
   4-hydroxyphenylpyruvate [plastid] <=> 4-hydroxyphenylpyruvate [cytosol]

153. ILE_mc
   L-Isoleucine [mitochondrion] <=> L-Isoleucine [cytosol]

154. ILE_pc
   L-Isoleucine [plastid] <=> L-Isoleucine [cytosol]

155. INDOLE_ACETATE_AUXIN_pc
   Indoleacetate [plastid] <=> indole-3-acetate [cytosol]

156. L_GAMMA_GLUTAMYLCYSTEINE_pc
   L-GAMMA-GLUTAMYLCYSTEINE_p [plastid] <=> L-GAMMA-GLUTAMYLCYSTEINE_c [cytosol]

157. LEU_mc
   L-Leucine [mitochondrion] <=> L-Leucine [cytosol]

158. LEU_pc
   L-Leucine [plastid] <=> L-Leucine [cytosol]

159. Linoleate
   Linoleate [plastid] <=> Linoleate [cytosol]

160. LINOLEIC
   H2O [cytosol] + Linoleate [cytosol] + ATP [cytosol] => H+ [cytosol] + phosphate [cytosol] + ADP [cytosol] + Linoleate [peroxisome]

161. MALTOSE_pc
   Maltose [plastid] <=> maltose [cytosol]

162. METHYLENE_THF_mc
   METHYLENE-THF_m [mitochondrion] <=> METHYLENE-THF_c [cytosol]

163. METHYLENE_THF_pc
   METHYLENE-THF_p [plastid] <=> METHYLENE-THF_c [cytosol]

164. MET_pc
   L-Methionine [plastid] <=> L-Methionine [cytosol]

165. MTOB_pc
   CPD-479_p [plastid] <=> CPD-479_c [cytosol]

166. Myristate
   CPD-7836_p [plastid] <=> myristate [cytosol]

167. CPD-7836
   H2O [cytosol] + ATP [cytosol] + myristate [cytosol] => H+ [cytosol] + phosphate [cytosol] + ADP [cytosol] + CPD-7836_x [peroxisome]

168. NH3_mc
   NH3 [mitochondrion] <=> ammonia [cytosol]

169. NH3_pc
   NH3 [plastid] <=> ammonia [cytosol]

170. NH3_xc
   NH3 [peroxisome] <=> ammonia [cytosol]

171. NICOTINATE_NUCLEOTIDE_pc
   Nicotinate ribonucleotide [plastid] <=> Nicotinate ribonucleotide [cytosol]

172. NITRITE_pc
   Nitrite [plastid] <=> Nitrite [cytosol]

173. O2_mc
   OXYGEN-MOLECULE_m [mitochondrion] <=> oxygen [cytosol]

174. O2_pc
   oxygen [plastid] <=> oxygen [cytosol]

175. O2_xc
   oxygen [peroxisome] <=> oxygen [cytosol]

176. OROTATE_pc
   Orotate [plastid] <=> Orotate [cytosol]

177. Oleate
   OLEATE-CPD_p [plastid] <=> oleate [cytosol]

178. OLEATE_CPD
   H2O [cytosol] + ATP [cytosol] + oleate [cytosol] => H+ [cytosol] + phosphate [cytosol] + ADP [cytosol] + OLEATE-CPD_x [peroxisome]

179. P_AMINO_BENZOATE_mc
   P-AMINO-BENZOATE_m [mitochondrion] <=> P-AMINO-BENZOATE_c [cytosol]

180. P_AMINO_BENZOATE_pc
   P-AMINO-BENZOATE_p [plastid] <=> P-AMINO-BENZOATE_c [cytosol]

181. PALMITATE_pc
   Palmitate [plastid] <=> palmitate [cytosol]

182. PALMITATE_rev_xc
   2 H2O [cytosol] + 2 ATP [cytosol] + palmitate [cytosol] => 2 H+ [cytosol] + 2 phosphate [cytosol] + 2 ADP [cytosol] + Palmitate [peroxisome]

183. PALMITATE_xc
   2 H2O [cytosol] + 2 ATP [cytosol] + Palmitate [peroxisome] => 2 H+ [cytosol] + 2 phosphate [cytosol] + 2 ADP [cytosol] + palmitate [cytosol]

184. PAPS_pc
   3-phosphoadenylylsulfate [plastid] <=> 3-phosphoadenylylsulfate [cytosol]

185. PEP_Pi_pc
   phosphate [cytosol] + phosphoenolpyruvate [plastid] <=> phosphate [plastid] + phosphoenolpyruvate [cytosol]

186. PHE_pc
   L-Phenylalanine [plastid] <=> L-Phenylalanine [cytosol]

187. PROPIONYL_COA_mc
   propanoyl-CoA [mitochondrion] <=> propanoyl-CoA [cytosol]

188. PROPIONYL_COA_xc
   propanoyl-CoA [cytosol] <=> propanoyl-CoA [peroxisome]

189. PROTON_mc
   H+ [cytosol] <=> H+ [mitochondrion]

190. PROTON_pc
   H+ [cytosol] <=> H+ [plastid]

191. PROTON_vc
   H+ [cytosol] <=> H+ [vacuole]

192. PROTON_xc
   H+ [cytosol] <=> H+ [peroxisome]

193. PROTOPORPHYRINOGEN_mc
   ProtoporphyrinogenIX [mitochondrion] <=> ProtoporphyrinogenIX [cytosol]

194. PYRUVATE_H_mc
   H+ [mitochondrion] + pyruvate [mitochondrion] <=> pyruvate [cytosol] + Pumped-PROTON_m [mitochondrion]

195. PYRUVATE_pc
   Pyruvate [plastid] <=> pyruvate [cytosol]

196. Pi_H_mc
   H+ [mitochondrion] + phosphate [mitochondrion] <=> Pumped-PROTON_m [mitochondrion] + phosphate [cytosol]

197. Pi_H_pc
   H+ [plastid] + phosphate [plastid] <=> H+ [cytosol] + phosphate [cytosol]

198. Pi_vc
   Phosphate [vacuole] <=> phosphate [cytosol]

199. Pi_xc
   Phosphate [peroxisome] <=> phosphate [cytosol]

200. S_ALLANTOIN_xc
   S-ALLANTOIN_x [peroxisome] <=> S-ALLANTOIN_c [cytosol]

201. SAM_SHAC_pc
   S-adenosyl-L-homocysteine [cytosol] + S-adenosyl-L-methionine [plastid] <=> S-adenosyl-L-methionine [cytosol] + S-adenosyl-L-homocysteine [plastid]

202. SER_mc
   L-Serine [mitochondrion] <=> L-Serine [cytosol]

203. SER_pc
   L-Serine [plastid] <=> L-Serine [cytosol]

204. SER_xc
   L-Serine [peroxisome] <=> L-Serine [cytosol]

205. SO3_xc
   Sulfite [peroxisome] <=> Sulfite [cytosol]

206. SO4_pc
   Sulfate [plastid] <=> sulfate [cytosol]

207. SO4_xc
   Sulfate [peroxisome] <=> sulfate [cytosol]

208. SULFATE_vc
   Sulfate [vacuole] <=> sulfate [cytosol]

209. Stearate
   stearate [plastid] <=> stearate [cytosol]

210. STEARIC
   H2O [cytosol] + ATP [cytosol] + stearate [cytosol] => H+ [cytosol] + phosphate [cytosol] + ADP [cytosol] + stearate [peroxisome]

211. THF_mc
   Tetrahydrofolate [mitochondrion] <=> Tetrahydrofolate [cytosol]

212. THF_pc
   Tetrahydrofolate [plastid] <=> Tetrahydrofolate [cytosol]

213. THR_pc
   L-Threonine [plastid] <=> L-Threonine [cytosol]

214. TMP_mc
   dTMP [mitochondrion] <=> dTMP [cytosol]

215. TRP_pc
   L-Tryptophan [plastid] <=> L-Tryptophan [cytosol]

216. TYR_pc
   L-Tyrosine [plastid] <=> L-Tyrosine [cytosol]

217. UBIQUINONE_UBIQUINOL_mc
   an ubiquinone [mitochondrion] + an ubiquinol [cytosol] <=> an ubiquinol [mitochondrion] + an ubiquinone [cytosol]

218. URATE_xc
   Urate [peroxisome] <=> Urate [cytosol]

219. UREA_mc
   Urea [mitochondrion] <=> urea [cytosol]

220. UREA_vc
   urea [cytosol] <=> Urea [vacuole]

221. UTP_pc
   UTP [plastid] <=> UTP [cytosol]

222. VAL_mc
   L-Valine [mitochondrion] <=> L-Valine [cytosol]

223. VAL_pc
   L-Valine [plastid] <=> L-Valine [cytosol]

224. X5P_Pi_pc
   D-xylulose 5-phosphate [plastid] + phosphate [cytosol] <=> phosphate [plastid] + D-xylulose 5-phosphate [cytosol]

225. Mg2_p
   Mg+2_p [plastid] <=> Mg+2_c [cytosol]

Subsystem: Transport